Glycine and Serine Metabolism in an organism or community that the file does not name
Subsystem of SRR9275469.asm1 (Gibbons-Lab/2021_microbiome_course_data), a genome-scale metabolic model of an organism or community that the file does not name. It holds 15 reactions and 20 genes.
The model file names no subsystems; reactions are grouped by the subsystem or pathway that their identifiers have in BiGG, VMH, KEGG or MetaCyc, so a group may be only a fragment of its pathway.

reaction | equation | compartment | EC | gene rule | PMID
Alanine glyoxylate aminotransferase  irreversible | L-Alanine + Glyoxylate <-> Glycine + Pyruvate | cytosol | 2.6.1.44 | k141_40_66 | -
Glycine hydroxymethyltransferase, reversible | L-Serine + 5,6,7,8-Tetrahydrofolate <-> Glycine + H2O + 5,10-Methylenetetrahydrofolate | cytosol | 2.1.2.1 | k141_75_16 | -
Glycine C-acetyltransferase | Acetyl-CoA + Glycine <-> L-2-Amino-3-oxobutanoate + CoA | cytosol | 2.3.1.29, 2.3.1.37 | k141_103_26 | -
(S)-alpha-hydroxyglutarate dehydrogenase | (S)-2-Hydroxyglutarate + NAD+ <-> 2-Oxoglutarate + H+ + NADH | cytosol | 1.1.1.272, 1.1.1.399 | k141_94_31 | -
D-serine dehydrogenase | NADP+ + D-Serine <-> 2-Aminomalonate semialdehyde + H+ + NADPH | cytosol | - | k141_122_41 | -
L-serine dehydrogenase | NADP+ + L-Serine <-> 2-Aminomalonate semialdehyde + H+ + NADPH | cytosol | 1.1.1.276 | k141_122_41 | -
Glycerate kinase | ATP + (R)-Glycerate -> D-Glycerate 2-phosphate + ADP + H+ | cytosol | 2.7.1.165, 2.7.1.31 | k141_33_62 or k141_52_45 | -
Homoserine dehydrogenase  NADH   irreversible | L-Aspartate 4-semialdehyde + H+ + NADH -> L-Homoserine + NAD+ | cytosol | 1.1.1.3 | k141_142_69 | -
Phosphoglycerate dehydrogenase | 3-Phospho-D-glycerate + NAD+ -> 3-Phosphohydroxypyruvate + H+ + NADH | cytosol | 1.1.1.95 | k141_161_19 or k141_52_52 or k141_58_146 or k141_94_31 | -
Phosphoserine transaminase | 3-Phosphohydroxypyruvate + L-Glutamate -> 2-Oxoglutarate + O-Phospho-L-serine | cytosol | 2.6.1.52 | k141_19_22 or k141_52_53 | -
Phosphoserine phosphatase (L-serine) | H2O + O-Phospho-L-serine -> Phosphate + L-Serine | cytosol | 3.1.3.3 | k141_81_9 or (k141_37_7 and k141_81_9) | -
L-serine deaminase | L-Serine -> Ammonium + Pyruvate | cytosol | 4.3.1.15, 4.3.1.17, 4.3.1.19 | k141_106_87 or k141_39_90 | -
Phospho-L-serine phosphatase (periplasmic) | H2O + O-Phospho-L-serine -> Phosphate + L-Serine | periplasm | 3.1.3.3 | k141_37_27 | -
D-serine deaminase | D-Serine -> Ammonium + Pyruvate | cytosol | 4.3.1.18 | k141_39_90 | -
L-threonine dehydrogenase | NAD+ + L-Threonine -> L-2-Amino-3-oxobutanoate + H+ + NADH | cytosol | 1.1.1.103 | k141_103_25 or k141_76_41 | -

Genes: k141_40_66, k141_94_31, k141_122_41, k141_75_16, k141_103_26, k141_33_62, k141_52_45, k141_142_69, k141_161_19, k141_52_52, k141_58_146, k141_19_22, k141_52_53, k141_81_9, k141_37_7, k141_37_27, k141_39_90, k141_106_87, k141_103_25, k141_76_41